A KEGG organism pathway
Organism: Bacillus sp. SD-4 (Prokaryotes > Bacteria > Bacilli > Bacillus)
Genes are placed on KEGG's reference pathway by orthology. The organism may not use every step.

Genes:
* LCG60_02430: 5-formyltetrahydrofolate cyclo-ligase [K01934; EC 6.3.3.2]
* dfrA (LCG60_11485): (GenBank) dihydrofolate reductase [K00287; EC 1.5.1.3]
* glyA (LCG60_24800): (GenBank) serine hydroxymethyltransferase [K00600; EC 2.1.2.1]
* thyA (LCG60_11490): (GenBank) thymidylate synthase [K00560; EC 2.1.1.45]
* metH (LCG60_02375): (GenBank) methionine synthase [K00548; EC 2.1.1.13]

This pathway is Folate transport and metabolism - Bacillus sp. SD-4.
KEGG pathway basd04981
Class: Organismal Systems > Digestive system
